Diaphorobacter-nitroreducens (paromita98/RECONSTRUCTION-OF-GENOME-SCALE-METABOLIC-MODEL): molybdenum cofactor biosynthesis
Organism: Diaphorobacter nitroreducens
3 reactions and 9 genes.

reaction | equation | compartment | EC | gene rule | PMID
rxn00062_c0: ATP phosphohydrolase (protein-secreting) | H2O + ATP => Phosphate + H+ + ADP | cytosol | 7.1.2.2, 3.6.3.14 | NZ_CP016278_1_2934413_2932860 or NZ_CP016278_1_1032972_1034468 or NZ_CP016278_1_1460815_1460036 or NZ_CP016278_1_1598582_1596870 or NZ_CP016278_1_2354380_2355390 or NZ_CP016278_1_2511445_2509718 or NZ_CP016278_1_305360_304293 | -
rxn05149_c0: ABC-type manganese permease complex | H2O [cytosol] + ATP [cytosol] + Mn2+ [extracellular space] => Phosphate [cytosol] + H+ [cytosol] + ADP [cytosol] + Mn2+ [cytosol] | several | 3.6.3.35, 3.A.1.15.-, 7.2.2.c | NZ_CP016278_1_305360_304293 or NZ_CP016278_1_651430_648749 | -
rxn05619_c0: ATP phosphohydrolase (molybdate-importing) | H2O [cytosol] + ATP [cytosol] + Molybdate [extracellular space] => Phosphate [cytosol] + H+ [cytosol] + ADP [cytosol] + Molybdate [cytosol] | several | 7.3.2.5, 3.6.3.29, 3.6.3.35 | NZ_CP016278_1_101629_102477 or NZ_CP016278_1_305360_304293 | -

Genes: NZ_CP016278_1_2934413_2932860, NZ_CP016278_1_1032972_1034468, NZ_CP016278_1_1460815_1460036, NZ_CP016278_1_1598582_1596870, NZ_CP016278_1_2354380_2355390, NZ_CP016278_1_2511445_2509718, NZ_CP016278_1_305360_304293, NZ_CP016278_1_651430_648749, NZ_CP016278_1_101629_102477